One subsystem of AGORA2 Escherichia coli DEC11A, a genome-scale metabolic model of Escherichia coli DEC11A, version 2.01: 5 reactions and 6 genes.

- D-arabino-6-Phospho-hex-3-ulose ⇌ D-Fructose 6-phosphate in the cytosol. 6-phospho-3-hexuloisomerase (EC 5.3.1.27), encoded by BE91_RS04900 or WP_001149592.1. MetaNetX MNXR85335.
- alpha,beta-Dihydroxyethyl-ThDP + formaldehyde ⇌ glycerone + H+ + Thiamine diphosphate in the cytosol. alpha,beta-Dihydroxyethyl-TPP:formaldehyde glycolaldehydetransferase, encoded by WP_000006815.1.
- formaldehyde + D-xylulose 5-phosphate(2-) ⇌ glycerone + Glyceraldehyde 3-phosphate in the cytosol. D-Xylulose-5-phosphate:formaldehyde glycolaldehydetransferase, encoded by WP_000006815.1.
- hydroxymethylglutathione + NAD+ ⇌ S-formylglutathionate(1-) + H+ + NADH in the cytosol. formaldehyde dehydrogenase (EC 1.1.1, 1.1.1.284), encoded by WP_000842102.1 or BE91_RS22845. MetaNetX MNXR2062.
- S-(hydroxymethyl)glutathione(1-) + NADP+ ⇌ S-formylglutathionate(1-) + H+ + NADPH in the cytosol. S-(hydroxymethyl)glutathione:NADP+ oxidoreductase (EC 1.1.1.284), encoded by WP_000646130.1 or (WP_000842102.1 or BE91_RS22845). MetaNetX MNXR8605.

Subsystem: Methane metabolism